# Cardiolipin Biosynthesis CL(i-13:0/21:0/a-21:0/a-21:0) (SMP0339329, PW345067)

Organism: Mus musculus
Category: Metabolite Pathway / Metabolic
Propagated by homology from PW254864

## Description
Cardiolipin (CL) is an important component of the inner mitochondrial membrane where it constitutes about 20% of the total lipid composition. It is essential for the optimal function of numerous enzymes that are involved in mitochondrial energy metabolism (Wikipedia). Cardiolipin biosynthesis occurs mainly in the mitochondria, but there also exists an alternative synthesis route for CDP-diacylglycerol that takes place in the endoplasmic reticulum. This second route may supplement this pathway. All membrane-localized enzymes are coloured dark green in the image. First, dihydroxyacetone phosphate (or glycerone phosphate) from glycolysis is used by the cytosolic enzyme glycerol-3-phosphate dehydrogenase [NAD(+)] to synthesize sn-glycerol 3-phosphate. Second, the mitochondrial outer membrane enzyme glycerol-3-phosphate acyltransferase esterifies an acyl-group to the sn-1 position of sn-glycerol 3-phosphate to form 1-acyl-sn-glycerol 3-phosphate (lysophosphatidic acid or LPA). Third, the enzyme 1-acyl-sn-glycerol-3-phosphate acyltransferase converts LPA into phosphatidic acid (PA or 1,2-diacyl-sn-glycerol 3-phosphate) by esterifying an acyl-group to the sn-2 position of the glycerol backbone. PA is then transferred to the inner mitochondrial membrane to continue cardiolipin synthesis. Fourth, magnesium-dependent phosphatidate cytidylyltransferase catalyzes the conversion of PA into CDP-diacylglycerol. Fifth, CDP-diacylglycerol--glycerol-3-phosphate 3-phosphatidyltransferase synthesizes phosphatidylglycerophosphate (PGP). Sixth, phosphatidylglycerophosphatase and protein-tyrosine phosphatase dephosphorylates PGP to form phosphatidylglycerol (PG). Last, cardiolipin synthase catalyzes the synthesis of cardiolipin by transferring a phosphatidyl group from a second CDP-diacylglycerol to PG. It requires a divalent metal cation cofactor.

## Reactions among these elements
1. Dihydroxyacetone phosphate + NADH => Glycerol 3-phosphate + NAD; catalysed by Glycerol-3-phosphate dehydrogenase [NAD(+)], cytoplasmic (Gpd1)
2. Isotridecanoyl-CoA + Glycerol 3-phosphate => Coenzyme A + LysoPA(i-13:0/0:0); catalysed by Glycerol-3-phosphate acyltransferase

## Proteins
Glycerol-3-phosphate dehydrogenase [NAD(+)], cytoplasmic (Gpd1, P13707); Glycerol-3-phosphate dehydrogenase [NAD(+)], cytoplasmic (Gpd1, Q5DTS5); 1-Acyl-sn-glycerol-3-phosphate acyltransferase epsilon (Agpat5, Q9D1E8); 1-acyl-sn-glycerol-3-phosphate acyltransferase epsilon (Agpat5, Q8CGN6); Phosphatidate cytidylyltransferase 2 (Cds2, Q99L43); Phosphatidate cytidylyltransferase 2 (Cds2, Q6NSU1); CDP-diacylglycerol--glycerol-3-phosphate 3-phosphatidyltransferase, mitochondrial (Pgs1, Q8BHF7); CDP-diacylglycerol--glycerol-3-phosphate 3-phosphatidyltransferase, mitochondrial (Pgs1, Q8R4R7); Phosphatidylglycerophosphatase and protein-tyrosine phosphatase 1 (Ptpmt1, Q66GT5); Phosphatidylglycerophosphatase and protein-tyrosine phosphatase 1 (Ptpmt1, Q9D622); Glycerol-3-phosphate acyltransferase; Cardiolipin synthase

## Genes in the diagram
Gpam, Crls1

## Metabolites
CDP-DG(a-21:0/a-21:0); Coenzyme A; Cytidine monophosphate; Cytidine triphosphate; Dihydroxyacetone phosphate; Glycerol 3-phosphate; Heneicosanoyl-CoA; Hydrogen Ion; Isotridecanoyl-CoA; LysoPA(i-13:0/0:0); NAD; NADH; PG(16:0/16:0); Phosphate; Pyrophosphate; Water

## References
PMID 3027100, PMID 3755721, PMID 3015943, PMID 1721057, PMID 16682971, PMID 16141072